EMBL GEMs Desulfomicrobium orale DSM 12838: genome-scale metabolic model of Desulfomicrobium orale DSM 12838
Built automatically with CarveMe from the RefSeq genome (Machado et al. 2018, PMID 30192979).

The model has 1284 reactions, 972 metabolites and 536 genes. Metabolites by compartment: cytosol 697, periplasm 163, extracellular space 112.
The model file names no subsystems; reactions are grouped by the subsystem or pathway that their identifiers have in BiGG, VMH, KEGG or MetaCyc, so a group may be only a fragment of its pathway.

Subsystems (reactions, genes):
- Glycerophospholipid metabolism: 123, 17
- Cell Envelope Biosynthesis: 121, 43
- Cofactor and Prosthetic Group Biosynthesis: 116, 76
- Exchange and demand reactions: 113, 0
- Transport, Inner Membrane: 80, 34
- Nucleotide Salvage Pathway: 74, 38
- Transport: 56, 58
- Transport, Outer Membrane Porin: 55, 1
- Lipopolysaccharide Biosynthesis / Recycling: 50, 23
- Alternate Carbon Metabolism: 44, 34
- Inorganic Ion Transport and Metabolism: 39, 14
- Membrane Lipid Metabolism: 27, 10
- Arginine and proline metabolism: 25, 22
- Transport, extracellular: 23, 9
- Purine and Pyrimidine Biosynthesis: 20, 21
- Glycolysis / Gluconeogenesis: 20, 25
- Tyrosine, Tryptophan, and Phenylalanine Metabolism: 17, 20
- Methionine Metabolism: 16, 9
- Valine, leucine, and isoleucine metabolism: 15, 12
- Murein Recycling: 13, 14
- Pentose phosphate pathway: 12, 9
- Cysteine Metabolism: 11, 15
- Reactions with no subsystem: 11, 9
- Threonine and Lysine Metabolism: 11, 11
- Murein Biosynthesis: 11, 7
- Histidine metabolism: 10, 10
- Transport, Outer Membrane: 9, 8
- Vitamins and Cofactor Biosynthesis: 9, 7
- Oxidative Phosphorylation: 9, 8
- Alanine and Aspartate Metabolism: 8, 12
- Amino Acid Metabolism: 8, 8
- Folate Metabolism: 8, 7
- Pyruvate metabolism: 7, 7
- Citric Acid Cycle: 6, 5
- Pyrimidine metabolism: 6, 4
- Energy Metabolism: 6, 9
- Nucleotides and nucleic acids: 5, 1
- Nucleotides: 4, 2
- Carbohydrates and related molecules: 4, 1
- Fatty Acid Metabolism: 4, 0
- Amino acids and related molecules: 4, 3
- Anaplerotic Reactions: 4, 4
- Nitrogen metabolism: 4, 3
- Nucleotide Metabolism: 3, 3
- Folate biosynthesis: 3, 2
- Fatty acid activation: 3, 2
- Membrane Metabolism: 3, 1
- Glycine and Serine Metabolism: 3, 4
- Glutamate metabolism: 3, 3
- NAD Metabolism: 3, 2
- Tryptophan metabolism: 2, 3
- Sulfur metabolism: 2, 1
- Aromatic Compound degradation: 2, 0
- Purine metabolism: 2, 0
- TCA cycle: 2, 4
- Glyoxylate Metabolism: 2, 1
- Methylglyoxal Metabolism: 2, 1
- Biomass and maintenance functions: 2, 2
- Riboflavin metabolism: 1, 1
- Propanoate metabolism: 1, 2
- Coenzymes and prosthetic groups: 1, 0
- IMP Biosynthesis: 1, 1
- Ubiquinone Biosynthesis: 1, 1
- beta-Alanine metabolism: 1, 0
- Glycine, serine and threonine metabolism: 1, 0
- Other Amino Acid Metabolism: 1, 1
- Fatty Acid Degradation: 1, 2
- Respiratory chain: 1, 0
- Fructose and mannose metabolism: 1, 1
- Wood Ljungadhl Pathway: 1, 1
- Glycolysis: 1, 0
- Glyoxylate and dicarboxylate metabolism: 1, 1
- Butanoate metabolism: 1, 0
- Glycine, serine, alanine, and threonine metabolism: 1, 1
- Starch and sucrose metabolism: 1, 1
- 1 2 Propanediol Catabolism: 1, 1
- Inositol Metabolism: 1, 1
- Nitrite metabolism: 1, 1
- Vitamin B6 metabolism: 1, 1
- Pentose and glucuronate interconversions: 1, 0
- Cofactor Metabolism: 1, 0
- Alanine, aspartate and glutamate metabolism: 1, 1
- Oxidoreduction of electron transfer metabolites: 1, 1
- SUCC transport: 1, 1
- Lipopolysaccharide biosynthesis: 1, 1
- Cofactor and Prosthetic Group Metabolism: 1, 2
- ATP-driven transport: 1, 10

Biomass reaction Biomass reaction: 0.000215957 10-Formyltetrahydrofolate + 0.497466 L-Alanine + 0.000215957 S-Adenosyl-L-methionine + 0.286451 L-Arginine + 0.233442 L-Asparagine + 0.233442 L-Aspartate + 52.4155 ATP + 0.00504062 Calcium + 0.00504062 Chloride + 0.000557809 Coenzyme A + 9.68419e-05 Co2+ + 0.129292 CTP + 0.000686609 Cu2+ + 0.0886878 L-Cysteine + 0.0253397 DATP + 0.0261638 DCTP + 0.0261638 DGTP + 0.0253397 DTTP + 0.000215957 Flavin adenine dinucleotide oxidized + 0.00650293 Fe2+ + 0.00756142 Fe3+ + 0.254849 L-Glutamine + 0.254849 L-Glutamate + 0.59329 Glycine + 0.208303 GTP + 47.0666 H2O + 0.0917461 L-Histidine + 0.281354 L-Isoleucine + 0.189029 Potassium + 0.436303 L-Leucine + 0.332324 L-Lysine + 0.148832 L-Methionine + 0.00840103 Magnesium + 0.000215957 5,10-Methylenetetrahydrofolate + 0.000669178 Mn2+ + 9.68419e-05 Menaquinol 8 + 0.00177318 Nicotinamide adenine dinucleotide + 0.000432883 Nicotinamide adenine dinucleotide phosphate + 0.179414 L-Phenylalanine + 0.214074 L-Proline + 0.000215957 Pyridoxal 5'-phosphate + 0.000215957 Riboflavin + 0.208977 L-Serine + 0.004201 Sulfate + 0.000215957 5,6,7,8-Tetrahydrofolate + 0.000215957 Thiamine diphosphate + 0.245675 L-Threonine + 0.0550478 L-Tryptophan + 0.133541 L-Tyrosine + 0.0968419 Undecaprenyl-diphospho-N-acetylmuramoyl-(N-acetylglucosamine)-L-ala-D-glu-meso-2,6-diaminopimeloyl-D-ala-D-ala + 0.139553 UTP + 0.409798 L-Valine + 0.000330231 Zinc => 52.2462 ADP + 52.2462 H+ + 52.242 Phosphate + 0.749462 Diphosphate